Xenobiotics metabolism in Bacillus atrophaeus Detrick 1
Subsystem of AGORA2 Bacillus atrophaeus Detrick 1, a genome-scale metabolic model of Bacillus atrophaeus Detrick 1, version 2.01. It holds 37 reactions and 37 genes.

1. alcophosphamide:NAD+ oxidoreductase
   Aldophosphamide + H+ + NADH <=> Alcophosphamide + NAD+  (cytosol)
   Genes: WP_003327219.1 or BATRDET1_RS13640 or WP_003326009.1 or WP_003327856.1 or WP_003327930.1

2. benzene-1,4-dicarboxylate, NADH:oxygen oxidoreductase
   1,4-Benzenedicarboxylic acid + H+ + NADH + O2 => (3S,4R)-3,4-Dihydroxycyclohexa-1,5-diene-1,4-dicarboxylate + NAD+  (cytosol)
   Genes: WP_003326026.1

3. 4-Chlorobiphenyl Reductase
   4-Monochloro-biphenyl + H+ + NADPH + O2 => cis-2,3-Dihydro-2,3-dihydroxy-4-chlorobiphenyl + NADP+  (cytosol)
   Genes: ytvA [WP_003324980.1]

4. 2-carboxybenzaldehyde dehydrogenase
   H2O + NAD+ + o-Formylbenzoic acid <=> 2 H+ + NADH + Phthalate  (cytosol)
   Genes: WP_003328886.1 or BATRDET1_RS08040

5. Cyclohexylamine:oxygen oxidoreductase (deaminating)
   Cyclohexylamine + H2O + O2 => Cyclohexanone + Hydrogen peroxide + Ammonium  (cytosol)
   Genes: BATRDET1_RS15395 or WP_003325259.1

6. Acetyl-CoA:chloramphenicol O3-acetyltransferase
   Acetyl-CoA + Chloramphenicol <=> Chloramphenicol 3-acetate + CoA  (cytosol)
   Genes: BATRDET1_RS16810

7. Cyanohydrin benzaldehyde-lyase
   Cyanohydrin <=> hydrogen cyanide + Ketone  (cytosol)
   Genes: WP_003325673.1

8. cis-3-Chloro-2-propene-1-ol:NAD+ oxidoreductase
   cis-3-Chloro-2-propene-1-ol + NAD+ <=> cis-3-Chloroallyl aldehyde + H+ + NADH  (cytosol)
   Genes: WP_003327219.1 or WP_003326009.1 or BATRDET1_RS13640 or WP_003327930.1 or WP_003327856.1

9. Cyromazine hydrolase
   Cyclopropylmelamine + H2O + H+ <=> N-Cyclopropylammeline + Ammonium  (cytosol)
   Genes: BATRDET1_RS12310

10. N-Cyclopropylammeline Hydrolase
   N-Cyclopropylammeline + H2O + H+ <=> N-Cyclopropylammelide + Ammonium  (cytosol)
   Genes: BATRDET1_RS12310

11. N-Cyclopropylammelide Hydrolase
   N-Cyclopropylammelide + H2O + H+ <=> Cyanuric acid + Cyclopropylamine  (cytosol)
   Genes: BATRDET1_RS12310

12. Malonyl-CoA:3,4-dichloroaniline N-malonyltransferase
   3,4-Dichloroaniline + Malonyl-CoA <=> N-(3,4-Dichlorophenyl)-malonamate + CoA  (cytosol)
   Genes: BATRDET1_RS16695

13. Dichloromethane chloride-lyase (chloride-hydrolysing)
   Dichloromethane + H2O <=> 2 Hydrochloric Acid + formaldehyde  (cytosol)
   Genes: BATRDET1_RS05420

14. formaldehyde:NAD+ oxidoreductase (mycothiol-formylating)
   formaldehyde + Mycothiol + NAD+ <=> H+ + NADH + S-Formylmycothiol  (cytosol)
   Genes: BATRDET1_RS08040 or WP_003328886.1

15. 2,3-dihydroxybenzenesulfonate 2,3-dioxygenase
   2,3-Dihydroxybenzenesulfonate + H2O + O2 => 2-Hydroxymuconate + 3 H+ + Sulfite  (cytosol)
   Genes: WP_004430549.1

16. 2-hydroxybiphenyl-2-sulfinate sulfohydrolase
   H2O + 2-(2-Hydroxyphenyl)benzenesulfinate <=> 2-Hydroxybiphenyl + H+ + Sulfite  (cytosol)
   Genes: BATRDET1_RS02045

17. 5,6-dihydro-5-fluorouracil amidohydrolase
   5,6-Dihydro-5-fluorouracil + H2O <=> alpha-Fluoro-beta-ureidopropionic acid + H+  (cytosol)
   Genes: BATRDET1_RS17325 or BATRDET1_RS17140 or BATRDET1_RS03845

18. 5-deoxy-5-fluorocytidine aminohydrolase
   5-Deoxy-5-fluorocytidine + H2O + H+ <=> 5-Deoxy-5-fluorouridine + Ammonium  (cytosol)
   Genes: BATRDET1_RS11685

19. N-Formimino-L-aspartate iminohydrolase
   H2O + N-Formimino-L-aspartate <=> N-Formyl-L-aspartate + Ammonium  (cytosol)
   Genes: BATRDET1_RS14815

20. ATP:5-fluorodeoxyuridine 5-phosphotransferase
   5-Fluorodeoxyuridine + ATP <=> 5-Fluorodeoxyuridine monophosphate + ADP  (cytosol)
   Genes: WP_003329009.1 or WP_003327644.1

21. 5-fluorouridine monophosphate:diphosphate phospho-alpha-D-ribosyl-transferase
   5-Fluorouracil + H+ + 5-Phospho-alpha-D-ribose 1-diphosphate <=> 5-Fluorouridine monophosphate + Diphosphate  (cytosol)
   Genes: purF [WP_003328468.1] or BATRDET1_RS04060 or WP_003326720.1

22. 4-Hydroxybenzoylformate carboxy-lyase
   4-Hydroxybenzoylformate + H+ <=> 4-Hydroxybenzaldehyde (iJN746) + CO2  (cytosol)
   Genes: BATRDET1_RS18425

23. Trichloroethanol:NAD+ Oxidoreductase, EC 1.1.1.1
   Chloral Hydrate + H+ + NADH => Trichloroethanol + H2O + NAD+  (cytosol)
   Genes: WP_003326009.1 or BATRDET1_RS13640 or WP_003327856.1 or WP_003327930.1 or WP_003327219.1
   KEGG R07105

24. 4-Hydroxymethylsalicylaldehyde: NAD+ Oxidoreductase
   2-Hydroxy-4-hydroxymethyl-benzaldehyde + H2O + NAD+ <=> 4-Hydroxymethylsalicylate + 2 H+ + NADH  (cytosol)
   Genes: WP_003328886.1 or BATRDET1_RS08040

25. 1-Hydroxy-2-naphthaldehyde: NAD+ Oxidoreductase
   1-Hydroxy-2-naphthaldehyde + H2O + NAD+ <=> 1-Hydroxy-2-naphthoate + 2 H+ + NADH  (cytosol)
   Genes: WP_003328886.1 or BATRDET1_RS08040

26. 4-hydroxy-5-phenyltetrahydro-1,3-oxazin-2-one:NAD+ oxidoreductase
   4-Hydroxy-5-phenyltetrahydro-1,3-oxazin-2-one + NAD+ <=> 5-Phenyl-1,3-oxazinane-2,4-dione + H+ + NADH  (cytosol)
   Genes: WP_003327856.1 or WP_003327930.1 or BATRDET1_RS13640 or WP_003326009.1 or WP_003327219.1

27. ATP:5-methyldeoxycytidine-5-phosphate phosphotransferase
   ATP + Deoxy-5-methylcytidylate <=> 5-Methyldeoxycytidine diphosphate + ADP  (cytosol)
   Genes: pyrH [WP_003328912.1]

28. 3-Methylsalicylaldehyde: NAD+ Oxidoreductase
   H2O + 2-Hydroxy-3-methylbenzaldehyde + NAD+ <=> 3-Methylsalicylate + 2 H+ + NADH  (cytosol)
   Genes: WP_003328886.1 or BATRDET1_RS08040

29. 1-Naphthaldehyde: NAD+ Oxidoreductase
   1-Naphthaldehyde + H2O + NAD+ <=> alpha-Naphthoic acid + 2 H+ + NADH  (cytosol)
   Genes: WP_003328886.1 or BATRDET1_RS08040

30. 2-Naphthaldehyde: NAD+ Oxidoreductase
   2-Naphthaldehyde + H2O + NAD+ <=> beta-Naphthoic acid + 2 H+ + NADH  (cytosol)
   Genes: BATRDET1_RS08040 or WP_003328886.1

31. Penicillin hydrolase
   H2O + Penicillin <=> H+ + Penicilloic acid  (cytosol)
   Genes: BATRDET1_RS03845 or BATRDET1_RS17140 or BATRDET1_RS17325

32. Penicillin G Hydrolase
   H2O + Penicillin G => Benzylpenicilloic acid + H+  (cytosol)
   Genes: BATRDET1_RS03845 or BATRDET1_RS17140 or BATRDET1_RS17325

33. 2-phenyl-1,3-propanediol monocarbamate:NAD+ oxidoreductase
   2-Phenyl-1,3-propanediol monocarbamate + NAD+ <=> 3-Carbamoyl-2-phenylpropionaldehyde + H+ + NADH  (cytosol)
   Genes: BATRDET1_RS13640 or WP_003326009.1 or WP_003327856.1 or WP_003327930.1 or WP_003327219.1

34. ATP:streptomycin 6-phosphotransferase
   ATP + Streptomycin <=> ADP + Streptomycin 6-phosphate  (cytosol)
   Genes: BATRDET1_RS10945 or BATRDET1_RS20205 or BATRDET1_RS20200 or WP_013390586.1

35. trans-3-Chloro-2-propene-1-ol:NAD+ oxidoreductase
   NAD+ + trans-3-Chloro-2-propene-1-ol <=> H+ + NADH + trans-3-Chloroallyl aldehyde  (cytosol)
   Genes: WP_003327219.1 or WP_003327856.1 or WP_003327930.1 or BATRDET1_RS13640 or WP_003326009.1

36. 6-thioinosine 5-monophosphate:NAD+ oxidoreductase
   6-Thioinosine 5-monophosphate + H2O + NAD+ <=> 6-Thioxanthine 5-monophosphate + H+ + NADH  (cytosol)
   Genes: guaB [WP_010788758.1]

37. ATP:viomycin O-phosphotransferase
   ATP + Viomycin <=> ADP + H+ + O-Phosphoviomycin  (cytosol)
   Genes: BATRDET1_RS12170 or AAHT65_RS10620 [WP_003328434.1]